Mergem of Model Exported from COBRA Toolbox translated to bigg (mergem v1.1.0) (felipeg210303/GEMcompare): Transport, Golgi Apparatus
Organism: an organism or community that the file does not name
1 reaction.
The model file names no subsystems; reactions are grouped by the subsystem or pathway that their identifiers have in BiGG, VMH, KEGG or MetaCyc, so a group may be only a fragment of its pathway.

Boundary reactions, extracellular space, both ways: H2O.